One subsystem of Core39765.1 SEED model (ModelSEED/ProjectNotebooks), a genome-scale metabolic model of Hydrogenovibrio crunogenus: 3 reactions and 4 genes.

- ATP + L-Aspartate + H+ <=> ADP + 4-Phospho-L-aspartate in the cytosol. ATP:L-aspartate 4-phosphotransferase (EC 2.7.2.4), encoded by (peg.1015) or (peg.189).
- NAD + L-Homoserine <=> NADH + H+ + L-Aspartate4-semialdehyde in the cytosol. L-Homoserine:NAD+ oxidoreductase (EC 1.1.1.3), encoded by peg.1121.
- H2O + O-Phospho-L-homoserine => Phosphate + H+ + L-Threonine in the cytosol. O-Phospho-L-homoserine phospho-lyase (adding water) (EC 4.2.3.1), encoded by peg.1123.

Subsystem: Threonine and Homoserine Biosynthesis